A KEGG organism pathway
Organism: Arcobacter venerupis (Prokaryotes > Bacteria > Campylobacterota > Arcobacter) (part 6 of 6)
Projected from a reference pathway through KEGG orthologs, so not all of it need apply to this organism.

Further reactions:
- Undecaprenyl-diphospho-N-acetylmuramoyl-L-alanyl-D-glutamyl-meso-2,6-diaminopimeloyl-D-alanyl-D-alanine <=> Undecaprenyl-diphospho-N-acetylmuramoyl-(N-acetylglucosamine)-L-alanyl-D-glutamyl-meso-2,6-diaminopimeloyl-D-alanyl-D-alanine. Undecaprenyl-diphospho-N-acetylmuramoyl-L-alanyl-D-glutamyl-meso-2,6-diaminopimeloyl-D-alanyl-D-alanine + UDP-N-acetyl-alpha-D-glucosamine <=> Undecaprenyl-diphospho-N-acetylmuramoyl-(N-acetylglucosamine)-L-alanyl-D-glutamyl-meso-2,6-diaminopimeloyl-D-alanyl-D-alanine + UDP (R05032, EC 2.4.1.227). Catalysed by UDP-N-acetylglucosamine--N-acetylmuramyl-(pentapeptide) pyrophosphoryl-undecaprenol N-acetylglucosamine transferase: murG (AVENP_2666).
- O-Succinyl-L-homoserine <=> 2-Oxobutanoate. O-Succinyl-L-homoserine + H2O <=> 2-Oxobutanoate + Succinate + Ammonia (R00999, EC 2.5.1.48). Catalysed by cystathionine gamma-synthase: AVENP_2331.
- O-Succinyl-L-homoserine <=> L-Homocysteine. O-Succinyl-L-homoserine + Hydrogen sulfide <=> L-Homocysteine + Succinate (R01288, EC 2.5.1.48). Catalysed by cystathionine gamma-synthase: AVENP_2331.
- 3-Hydroxyanthranilate <=> Cinnavalininate. 2 3-Hydroxyanthranilate + 4 Oxygen <=> Cinnavalininate + 2 Superoxide + 2 Hydrogen peroxide + 2 H+ (R02670, EC 1.11.1.6). Catalysed by catalase: katA (AVENP_2172).
- Nicotinate D-ribonucleotide <=> Nicotinate D-ribonucleoside. Nicotinate D-ribonucleotide + H2O <=> Nicotinate D-ribonucleoside + Orthophosphate (R03346, EC 3.1.3.5). Catalysed by 5'-nucleotidase: AVENP_2240; 5'/3'-nucleotidase: umpG.
- NAD+ <=> NADP+. ATP + NAD+ <=> ADP + NADP+ (R00104, EC 2.7.1.23). Catalysed by NAD+ kinase: ppnK (AVENP_2599).
- NAD+ <=> Nicotinamide. NAD+ + Histone N6-acetyl-L-lysine + H2O <=> Nicotinamide + Histone-L-lysine + O-Acetyl-ADP-ribose + H+ (R10633, EC 2.3.1.286). Catalysed by NAD-dependent protein deacetylase/lipoamidase: npdA (AVENP_2013).
- NAD+ <=> Nicotinamide. NAD+ + Protein N6-acetyl-L-lysine + H2O <=> Nicotinamide + Protein lysine + O-Acetyl-ADP-ribose + H+ (R10634, EC 2.3.1.286). Catalysed by NAD-dependent protein deacetylase/lipoamidase: npdA.
- dGDP <=> dGTP. dGTP + Pyruvate <=> dGDP + Phosphoenolpyruvate (R01858, EC 2.7.1.40). Catalysed by pyruvate kinase: pykF.
- dGDP <=> dGMP. ATP + dGMP <=> ADP + dGDP (R02090, EC 2.7.4.8). Catalysed by guanylate kinase: gmk.
- L-Alanine <=> D-Alanine (R00401, EC 5.1.1.1). Catalysed by alanine racemase: alr (AVENP_1072), AVENP_1159.
- Formate <=> CO2. Formate + NAD+ <=> H+ + CO2 + NADH (R00519, EC 1.17.1.9). Catalysed by formate dehydrogenase major subunit: fdhNc (AVENP_1143); formate dehydrogenase iron-sulfur subunit: fdhGIII (AVENP_1144); formate dehydrogenase subunit gamma: fdhO (AVENP_1145).
- Indole <=> L-Tryptophan. L-Serine + Indole <=> L-Tryptophan + H2O (R00674, EC 4.2.1.20). Catalysed by tryptophan synthase alpha chain: trpA; tryptophan synthase beta chain: trpB1, trpB2.
- Pyridoxal phosphate <=> Pyridoxamine phosphate. Pyridoxamine phosphate + H2O + Oxygen <=> Pyridoxal phosphate + Ammonia + Hydrogen peroxide (R00277, EC 1.4.3.5). Catalysed by pyridoxamine 5'-phosphate oxidase: pdxH.
- O-Phospho-L-serine <=> L-Cysteine. O-Phospho-L-serine + Hydrogen sulfide <=> L-Cysteine + Orthophosphate (R07274, EC 2.5.1.47). Catalysed by cysteine synthase: cysK.
- Thymine <=> Thymidine. Thymidine + Orthophosphate <=> Thymine + 2-Deoxy-D-ribose 1-phosphate (R01570, EC 2.4.2.2). Catalysed by purine/pyrimidine-nucleoside phosphorylase: AVENP_0972, AVENP_1339.
- dTTP <=> dTMP. dTTP + H2O <=> dTMP + Diphosphate (R11323, EC 3.6.1.-). Catalysed by nucleoside triphosphate pyrophosphatase: maf.
- Thymidine <=> dTMP. dTMP + H2O <=> Thymidine + Orthophosphate (R01569, EC 3.1.3.5). Catalysed by 5'-nucleotidase: AVENP_2240; 5'/3'-nucleotidase: umpG.
- 7,8-Diaminononanoate <=> 8-Amino-7-(carboxyamino)nonanoate. 7,8-Diaminononanoate + CO2 <=> 8-Amino-7-(carboxyamino)nonanoate (R12933, EC 6.3.3.3). Catalysed by dethiobiotin synthetase: bioD.
- 3-Hydroxypimeloyl-CoA <=> 3-Oxopimeloyl-CoA. 3-Hydroxypimeloyl-CoA + NAD+ <=> 3-Oxopimeloyl-CoA + NADH + H+ (R05305, EC 1.1.1.35). Catalysed by 3-hydroxyacyl-CoA dehydrogenase / enoyl-CoA hydratase / 3-hydroxybutyryl-CoA epimerase: fadJ.
- 3-Oxopimeloyl-CoA <=> Glutaryl-CoA. 3-Oxopimeloyl-CoA + CoA <=> Glutaryl-CoA + Acetyl-CoA (R05586, EC 2.3.1.16). Catalysed by acetyl-CoA acyltransferase: fadI.
- Biotin <=> Biotinyl-5'-AMP. ATP + Biotin <=> Diphosphate + Biotinyl-5'-AMP (R01074, EC 6.3.4.15). Catalysed by BirA family transcriptional regulator, biotin operon repressor / biotin---[acetyl-CoA-carboxylase] ligase: birA (AVENP_2225).
- Biotinyl-5'-AMP <=> Holo-[carboxylase]. Biotinyl-5'-AMP + Apo-[carboxylase] <=> AMP + Holo-[carboxylase] (R05145, EC 6.3.4.15). Catalysed by BirA family transcriptional regulator, biotin operon repressor / biotin---[acetyl-CoA-carboxylase] ligase: birA.
- (S)-Ureidoglycolate <=> Urea. (S)-Ureidoglycolate <=> Glyoxylate + Urea (R00776, EC 4.3.2.3). Catalysed by ureidoglycolate lyase: allA (AVENP_1117).
- Urea <=> HCO3-. Urea + 2 H2O <=> HCO3- + 2 Ammonia (R13420, EC 3.5.1.5). Catalysed by urease subunit alpha: ureB (AVENP_1119); urease subunit gamma/beta: ureA (AVENP_1118).
- HCO3- <=> CO2. HCO3- + H+ <=> CO2 + H2O (R10092, EC 4.2.1.1). Catalysed by carbonic anhydrase: canB1 (AVENP_0228), canB2 (AVENP_0387); carbonic anhydrase: AVENP_1527.
- Ectoine <=> 5-Hydroxyectoine. Ectoine + 2-Oxoglutarate + Oxygen <=> 5-Hydroxyectoine + Succinate + CO2 (R08050, EC 1.14.11.55). Catalysed by ectoine hydroxylase: ectD (AVENP_2280).
- Reduced FMN <=> FMN. Reduced FMN + NADP+ <=> FMN + NADPH + H+ (R05706, EC 1.5.1.39). Catalysed by FMN reductase [NAD(P)H]: rdxA.
- Reduced FMN <=> Dimethylbenzimidazole. Reduced FMN + Oxygen <=> Dimethylbenzimidazole + D-Erythrose 4-phosphate + H2O (R09083, EC 1.13.11.79). Catalysed by 5,6-dimethylbenzimidazole synthase: bluB (AVENP_0115).
- Reduced FMN <=> Prenylated FMNH2. Dimethylallyl phosphate + Reduced FMN <=> Prenylated FMNH2 + Orthophosphate (R11225, EC 2.5.1.129). Catalysed by flavin prenyltransferase: ubiX.
- 2-Hydroxy-5-carboxymethylmuconate semialdehyde <=> 5-Carboxymethyl-2-hydroxymuconate. 2-Hydroxy-5-carboxymethylmuconate semialdehyde + NADP+ + H2O <=> 5-Carboxymethyl-2-hydroxymuconate + NADPH + H+ (R04419, EC 1.1.1.312). Catalysed by 2-hydroxy-4-carboxymuconate semialdehyde hemiacetal dehydrogenase: ligC.
- Methylamine <=> Formaldehyde. Methylamine + H2O + 2 Amicyanin <=> Formaldehyde + Ammonia + 2 Reduced amicyanin + 2 H+ (R00606, EC 1.4.9.1). Catalysed by quinohemoprotein amine dehydrogenase: AVENP_0707, AVENP_0712.
- Molybdoenzyme molybdenum cofactor <=> Guanylyl molybdenum cofactor. Molybdoenzyme molybdenum cofactor + GTP <=> Guanylyl molybdenum cofactor + Diphosphate (R11581, EC 2.7.7.77). Catalysed by molybdenum cofactor guanylyltransferase: mobA (AVENP_0257).
- Molybdoenzyme molybdenum cofactor <=> Cytidylyl molybdenum cofactor. Molybdoenzyme molybdenum cofactor + CTP <=> Cytidylyl molybdenum cofactor + Diphosphate (R11582, EC 2.7.7.76). Catalysed by molybdenum cofactor cytidylyltransferase: AVENP_2998.
- 5-Oxoproline <=> L-Glutamate. ATP + 5-Oxoproline + 2 H2O <=> ADP + Orthophosphate + L-Glutamate (R00251, EC 3.5.2.9). Catalysed by 5-oxoprolinase (ATP-hydrolysing) subunit A: AVENP_2126.
- Propanoate <=> Propanoyl-CoA. ATP + Propanoate + CoA <=> ADP + Orthophosphate + Propanoyl-CoA (R00920, EC 6.2.1.13). Catalysed by acetate---CoA ligase (ADP-forming): AVENP_2144.
- Propanoate <=> Propanoyl-CoA. ATP + Propanoate + CoA <=> AMP + Diphosphate + Propanoyl-CoA (R00925, EC 6.2.1.1). Catalysed by acetyl-CoA synthetase: AVENP_2537.
- Propanoate <=> Propanoyl phosphate. ATP + Propanoate <=> ADP + Propanoyl phosphate (R01353, EC 2.7.2.1). Catalysed by acetate kinase: ackA1, ackA2, ackA3.
- myo-Inositol 4-phosphate <=> myo-Inositol. myo-Inositol 4-phosphate + H2O <=> myo-Inositol + Orthophosphate (R01186, EC 3.1.3.25). Catalysed by myo-inositol-1(or 4)-monophosphatase: suhB, AVENP_2457.
- Agmatine <=> N1-[(S)-3-amino-3-carboxypropyl]agmatine. N1-[(S)-3-amino-3-carboxypropyl]agmatine + NADP+ + H2O <=> Agmatine + L-Aspartate 4-semialdehyde + NADPH + H+ (R13291, EC 1.5.1.55). Catalysed by carboxyaminopropylagmatine dehydrogenase: AVENP_2318.
- N1-[(S)-3-amino-3-carboxypropyl]agmatine <=> N1-(3-Aminopropyl)agmatine. N1-[(S)-3-amino-3-carboxypropyl]agmatine <=> N1-(3-Aminopropyl)agmatine + CO2 (R13284, EC 4.1.1.127). Catalysed by carboxyaminopropylagmatine decarboxylase: nspC (AVENP_2316).
- L-Glutamate 5-semialdehyde <=> L-Glutamate. L-Glutamate 5-semialdehyde + NAD+ + H2O <=> L-Glutamate + NADH + H+ (R00245, EC 1.2.1.88). Catalysed by RHH-type transcriptional regulator, proline utilization regulon repressor / proline dehydrogenase / delta 1-pyrroline-5-carboxylate dehydrogenase: putA.
- 3'-Phosphoadenylyl sulfate <=> Adenylyl sulfate. 3'-Phosphoadenylyl sulfate + H2O <=> Adenylyl sulfate + Orthophosphate (R00508, EC 3.1.3.7). Catalysed by bifunctional oligoribonuclease and PAP phosphatase NrnA: nrnA (AVENP_2759).
- Parapyruvate <=> Pyruvate. Parapyruvate <=> 2 Pyruvate (R00008, EC 4.1.3.17). Catalysed by 4-hydroxy-4-methyl-2-oxoglutarate aldolase: ligK (AVENP_2167).
- sn-Glycerol 3-phosphate <=> Glycerone phosphate. sn-Glycerol 3-phosphate + NAD+ <=> Glycerone phosphate + NADH + H+ (R00842, EC 1.1.1.94). Catalysed by glycerol-3-phosphate dehydrogenase (NAD(P)+): gpsA (AVENP_0094).
- sn-Glycerol 3-phosphate <=> Glycerone phosphate. sn-Glycerol 3-phosphate + NADP+ <=> Glycerone phosphate + NADPH + H+ (R00844, EC 1.1.1.94). Catalysed by glycerol-3-phosphate dehydrogenase (NAD(P)+): gpsA.
- sn-Glycerol 3-phosphate <=> Glycerone phosphate. sn-Glycerol 3-phosphate + FAD <=> Glycerone phosphate + FADH2 (R00848, EC 1.1.5.3). Catalysed by glycerol-3-phosphate dehydrogenase: AVENP_0885.
- sn-Glycerol 3-phosphate <=> 1-Acyl-sn-glycerol 3-phosphate. Acyl phosphate + sn-Glycerol 3-phosphate <=> 1-Acyl-sn-glycerol 3-phosphate + Orthophosphate (R12241, EC 2.3.1.275). Catalysed by acyl phosphate:glycerol-3-phosphate acyltransferase: plsY (AVENP_2762).
- 1-Organyl-2-lyso-sn-glycero-3-phosphocholine <=> 1-Radyl-2-acyl-sn-glycero-3-phosphocholine. 1-Radyl-2-acyl-sn-glycero-3-phosphocholine + H2O <=> 1-Organyl-2-lyso-sn-glycero-3-phosphocholine + Carboxylate (R07387, EC 3.1.1.4). Catalysed by phospholipase A1/A2: pldA.
- 1,2-Diacyl-sn-glycerol <=> Phosphatidate. ATP + 1,2-Diacyl-sn-glycerol <=> ADP + Phosphatidate (R02240, EC 2.7.1.107). Catalysed by diacylglycerol kinase (ATP): dgkA (AVENP_3135).
- Ethanolamine <=> Acetaldehyde. Ethanolamine <=> Acetaldehyde + Ammonia (R00749, EC 4.3.1.7). Catalysed by ethanolamine ammonia-lyase large subunit: eutB (AVENP_2089); ethanolamine ammonia-lyase small subunit: eutC (AVENP_2088).
- CDP-diacylglycerol <=> Phosphatidylglycerophosphate. CDP-diacylglycerol + sn-Glycerol 3-phosphate <=> CMP + Phosphatidylglycerophosphate (R01801, EC 2.7.8.5). Catalysed by CDP-diacylglycerol---glycerol-3-phosphate 3-phosphatidyltransferase: pgsA (AVENP_2043).
- Phosphatidylglycerophosphate <=> Phosphatidylglycerol. Phosphatidylglycerophosphate + H2O <=> Phosphatidylglycerol + Orthophosphate (R02029, EC 3.1.3.27). Catalysed by phosphatidylglycerophosphatase A: pgpA (AVENP_0185).
- D-Glucose 6-phosphate <=> D-Fructose 6-phosphate (R00771, EC 5.3.1.9). Catalysed by glucose-6-phosphate isomerase: pgi.
- Cys-Gly <=> Glycine + L-Cysteine. Cys-Gly + H2O <=> L-Cysteine + Glycine (R00899, EC 3.4.11.1, 3.4.13.-). Catalysed by leucyl aminopeptidase: AVENP_0524, AVENP_0950; dipeptidase D: pepD (AVENP_1502).
- R-S-Cysteinylglycine <=> S-Substituted L-cysteine. R-S-Cysteinylglycine + H2O <=> S-Substituted L-cysteine + Glycine (R04951, EC 3.4.11.1, 3.4.13.-). Catalysed by leucyl aminopeptidase: AVENP_0524, AVENP_0950; dipeptidase D: pepD.
- Glutathione disulfide <=> Glutathione. Hydrogen peroxide + 2 Glutathione <=> Glutathione disulfide + 2 H2O (R00274, EC 1.11.1.9). Catalysed by glutathione peroxidase: AVENP_1077.
- L-Fuculose 1-phosphate <=> Glycerone phosphate. L-Fuculose 1-phosphate <=> Glycerone phosphate + (S)-Lactaldehyde (R02262, EC 4.1.2.17). Catalysed by L-fuculose-phosphate aldolase: AVENP_1465.
- Nitroalkane <=> Nitrite. Ethylnitronate + Oxygen + Reduced FMN <=> Acetaldehyde + Nitrite + FMN + H2O (R00025, EC 1.13.12.16). Catalysed by nitronate monooxygenase: npd (AVENP_0899).
- 4-Carboxy-4-hydroxy-2-oxoadipate <=> Oxaloacetate. 4-Carboxy-4-hydroxy-2-oxoadipate <=> Oxaloacetate + Pyruvate (R00350, EC 4.1.3.17). Catalysed by 4-hydroxy-4-methyl-2-oxoglutarate aldolase: ligK.
- L-Asparagine <=> L-Aspartate. L-Asparagine + H2O <=> L-Aspartate + Ammonia (R00485, EC 3.5.1.1). Catalysed by L-asparaginase: AVENP_2202, ansB (AVENP_2875).
- L-Asparagine <=> L-Aspartate. ATP + L-Aspartate + L-Glutamine + H2O <=> AMP + Diphosphate + L-Asparagine + L-Glutamate (R00578, EC 6.3.5.4). Catalysed by asparagine synthase (glutamine-hydrolysing): asnBII (AVENP_0113).
- ITP <=> IMP. ITP + H2O <=> IMP + Diphosphate (R00720, EC 3.6.1.66). Catalysed by XTP/dITP diphosphohydrolase: AVENP_0833.
- ITP <=> IDP. ATP + IDP <=> ADP + ITP (R00722, EC 2.7.4.6). Catalysed by nucleoside-diphosphate kinase: ndk.
- Ethanol <=> Acetaldehyde. Ethanol + NADP+ <=> Acetaldehyde + NADPH + H+ (R00746, EC 1.1.1.2). Catalysed by alcohol dehydrogenase (NADP+): AVENP_2326.
- O-Acetyl-L-homoserine <=> L-Homocysteine. O-Acetyl-L-homoserine + Hydrogen sulfide <=> L-Homocysteine + Acetate (R01287, EC 2.5.1.49). Catalysed by O-acetylhomoserine (thiol)-lyase: metY.
- 2-Oxosuccinamate <=> Oxaloacetate. 2-Oxosuccinamate + H2O <=> Oxaloacetate + Ammonia (R00348, EC 3.5.1.3). Catalysed by omega-amidase: AVENP_2406.
- Acyl-[acyl-carrier protein] <=> trans-2,3-Dehydroacyl-[acyl-carrier protein]. Acyl-[acyl-carrier protein] + NADP+ <=> trans-2,3-Dehydroacyl-[acyl-carrier protein] + NADPH + H+ (R01404, EC 1.3.1.10). Catalysed by enoyl-[acyl-carrier protein] reductase I: fabI.
- Deoxycytidine <=> dCMP. dCMP + H2O <=> Deoxycytidine + Orthophosphate (R01664, EC 3.1.3.5). Catalysed by 5'-nucleotidase: AVENP_2240; 5'/3'-nucleotidase: umpG.
- Pyridoxal <=> Pyridoxamine. Pyridoxamine + H2O + Oxygen <=> Pyridoxal + Ammonia + Hydrogen peroxide (R01710, EC 1.4.3.5). Catalysed by pyridoxamine 5'-phosphate oxidase: pdxH.
- Pyridoxal <=> Pyridoxine. Pyridoxine + Oxygen <=> Pyridoxal + Hydrogen peroxide (R01711, EC 1.4.3.5). Catalysed by pyridoxamine 5'-phosphate oxidase: pdxH.
- (R)-S-Lactoylglutathione <=> (R)-Lactate. (R)-S-Lactoylglutathione + H2O <=> Glutathione + (R)-Lactate (R01736, EC 3.1.2.6). Catalysed by hydroxyacylglutathione hydrolase: AVENP_1509.
- O-Acetyl-L-homoserine <=> L-Homoserine. Acetyl-CoA + L-Homoserine <=> CoA + O-Acetyl-L-homoserine (R01776, EC 2.3.1.31). Catalysed by homoserine O-acetyltransferase/O-succinyltransferase: metX.
- O-Acetyl-L-homoserine <=> L-Homocysteine. O-Acetyl-L-homoserine + Thiosulfate + Thioredoxin + H+ <=> L-Homocysteine + Sulfite + Thioredoxin disulfide + Acetate (R02026). Catalysed by cystathionine gamma-synthase: AVENP_2331; O-acetylhomoserine (thiol)-lyase: metY.
- (S)-Lactaldehyde <=> (S)-Lactate. (S)-Lactaldehyde + NAD+ + H2O <=> (S)-Lactate + NADH + H+ (R01446, EC 1.2.1.22). Catalysed by lactaldehyde dehydrogenase / glycolaldehyde dehydrogenase: aldA.
- Arachidonate <=> Phosphatidylcholine. Phosphatidylcholine + H2O <=> 1-Acyl-sn-glycero-3-phosphocholine + Arachidonate (R01317, EC 3.1.1.4). Catalysed by phospholipase A1/A2: pldA.
- Nicotinamide-beta-riboside <=> Nicotinamide D-ribonucleotide. Nicotinamide D-ribonucleotide + H2O <=> Nicotinamide-beta-riboside + Orthophosphate (R02323, EC 3.1.3.5). Catalysed by 5'-nucleotidase: AVENP_2240; 5'/3'-nucleotidase: umpG.
- Nicotinamide D-ribonucleotide <=> NAD+. ATP + Nicotinamide D-ribonucleotide <=> Diphosphate + NAD+ (R00137, EC 2.7.7.18). Catalysed by nicotinate-nucleotide adenylyltransferase: nadD.
- Nicotinamide D-ribonucleotide <=> Nicotinate D-ribonucleotide. Nicotinamide D-ribonucleotide + H2O <=> Nicotinate D-ribonucleotide + Ammonia (R02322, EC 3.5.1.42). Catalysed by nicotinamide-nucleotide amidase: pncC (AVENP_0765).
- Deoxyuridine <=> dUMP. dUMP + H2O <=> Deoxyuridine + Orthophosphate (R02102, EC 3.1.3.5). Catalysed by 5'-nucleotidase: AVENP_2240; 5'/3'-nucleotidase: umpG.
- beta-D-Fructose 6-phosphate <=> alpha-D-Glucose 6-phosphate. alpha-D-Glucose 6-phosphate <=> beta-D-Fructose 6-phosphate (R02740, EC 5.3.1.9). Catalysed by glucose-6-phosphate isomerase: pgi.
- 3-Oxoacyl-[acyl-carrier protein] <=> (3R)-3-Hydroxyacyl-[acyl-carrier protein]. (3R)-3-Hydroxyacyl-[acyl-carrier protein] + NADP+ <=> 3-Oxoacyl-[acyl-carrier protein] + NADPH + H+ (R02767, EC 1.1.1.100). Catalysed by 3-oxoacyl-[acyl-carrier protein] reductase: AVENP_2354, fabG, AVENP_2938.
- (3R)-3-Hydroxyacyl-[acyl-carrier protein] <=> trans-2,3-Dehydroacyl-[acyl-carrier protein]. (3R)-3-Hydroxyacyl-[acyl-carrier protein] <=> trans-2,3-Dehydroacyl-[acyl-carrier protein] + H2O (R10208, EC 4.2.1.59). Catalysed by 3-hydroxyacyl-[acyl-carrier-protein] dehydratase: fabZ.
- UDP-N-acetylmuramoyl-L-alanine <=> UDP-N-acetylmuramoyl-L-alanyl-D-glutamate. ATP + UDP-N-acetylmuramoyl-L-alanine + D-Glutamate <=> ADP + Orthophosphate + UDP-N-acetylmuramoyl-L-alanyl-D-glutamate (R02783, EC 6.3.2.9). Catalysed by UDP-N-acetylmuramoylalanine--D-glutamate ligase: murD (AVENP_2655).
- UDP-N-acetylmuramoyl-L-alanyl-gamma-D-glutamyl-L-lysine <=> UDPMurNAc(oyl-L-Ala-D-gamma-Glu-L-Lys-D-Ala-D-Ala). ATP + UDP-N-acetylmuramoyl-L-alanyl-gamma-D-glutamyl-L-lysine + D-Alanyl-D-alanine <=> ADP + Orthophosphate + UDPMurNAc(oyl-L-Ala-D-gamma-Glu-L-Lys-D-Ala-D-Ala) (R04573, EC 6.3.2.10). Catalysed by UDP-N-acetylmuramoyl-tripeptide--D-alanyl-D-alanine ligase: murF.
- UDPMurNAc(oyl-L-Ala-D-gamma-Glu-L-Lys-D-Ala-D-Ala) <=> MurAc(oyl-L-Ala-D-gamma-Glu-L-Lys-D-Ala-D-Ala)-diphospho-undecaprenol. UDPMurNAc(oyl-L-Ala-D-gamma-Glu-L-Lys-D-Ala-D-Ala) + di-trans,poly-cis-Undecaprenyl phosphate <=> UMP + MurAc(oyl-L-Ala-D-gamma-Glu-L-Lys-D-Ala-D-Ala)-diphospho-undecaprenol (R05629, EC 2.7.8.13). Catalysed by phospho-N-acetylmuramoyl-pentapeptide-transferase: mraY.
- MurAc(oyl-L-Ala-D-gamma-Glu-L-Lys-D-Ala-D-Ala)-diphospho-undecaprenol <=> Undecaprenyl-diphospho-N-acetylmuramoyl-(N-acetylglucosamine)-L-alanyl-gamma-D-glutamyl-L-lysyl-D-alanyl-D-alanine. MurAc(oyl-L-Ala-D-gamma-Glu-L-Lys-D-Ala-D-Ala)-diphospho-undecaprenol + UDP-N-acetyl-alpha-D-glucosamine <=> Undecaprenyl-diphospho-N-acetylmuramoyl-(N-acetylglucosamine)-L-alanyl-gamma-D-glutamyl-L-lysyl-D-alanyl-D-alanine + UDP (R05662, EC 2.4.1.227). Catalysed by UDP-N-acetylglucosamine--N-acetylmuramyl-(pentapeptide) pyrophosphoryl-undecaprenol N-acetylglucosamine transferase: murG.
- XTP <=> Xanthosine 5'-phosphate. XTP + H2O <=> Xanthosine 5'-phosphate + Diphosphate (R02720, EC 3.6.1.66). Catalysed by XTP/dITP diphosphohydrolase: AVENP_0833.
- Pantetheine <=> Pantetheine 4'-phosphate. ATP + Pantetheine <=> ADP + Pantetheine 4'-phosphate (R02971, EC 2.7.1.33). Catalysed by type III pantothenate kinase: coaX.
- UDP-N-acetylmuramoyl-L-alanine <=> UDP-N-acetylmuramate. ATP + UDP-N-acetylmuramate + L-Alanine <=> ADP + Orthophosphate + UDP-N-acetylmuramoyl-L-alanine (R03193, EC 6.3.2.8). Catalysed by UDP-N-acetylmuramate--alanine ligase: murC (AVENP_0370).
- O-Acetyl-L-homoserine <=> L-Cystathionine. O-Acetyl-L-homoserine + L-Cysteine <=> L-Cystathionine + Acetate (R03217, EC 2.5.1.48). Catalysed by cystathionine gamma-synthase: AVENP_2331.
- 2',3'-Cyclic AMP <=> 3'-AMP. 2',3'-Cyclic AMP + H2O <=> 3'-AMP (R03537, EC 3.1.4.16). Catalysed by 2',3'-cyclic-nucleotide 2'-phosphodiesterase: AVENP_0658.
- 3'-AMP <=> Adenosine. 3'-AMP + H2O <=> Adenosine + Orthophosphate (R01562, EC 3.1.3.6). Catalysed by 5'/3'-nucleotidase: umpG.
- 2',3'-Cyclic UMP <=> 3'-UMP. 2',3'-Cyclic UMP + H2O <=> 3'-UMP (R03538, EC 3.1.4.16). Catalysed by 2',3'-cyclic-nucleotide 2'-phosphodiesterase: AVENP_0658.
- 3'-UMP <=> Uridine. 3'-UMP + H2O <=> Uridine + Orthophosphate (R01877, EC 3.1.3.6). Catalysed by 5'/3'-nucleotidase: umpG.
- Carbamate <=> Carbamoyl phosphate. ATP + Carbamate <=> ADP + Carbamoyl phosphate (R01395, EC 6.3.5.5). Catalysed by carbamoyl-phosphate synthase large subunit: carB; carbamoyl-phosphate synthase small subunit: carA.
- D-Allose 6-phosphate <=> D-Allulose 6-phosphate (R09030, EC 5.3.1.6). Catalysed by ribose 5-phosphate isomerase B: rpiB.
- L-Selenocysteine <=> L-Alanine + Hydrogen selenide. L-Selenocysteine + Reduced acceptor <=> Hydrogen selenide + L-Alanine + Acceptor (R03599, EC 4.4.1.16). Catalysed by cysteine desulfurase / selenocysteine lyase: sufS (AVENP_0863).
- Linoleate <=> Phosphatidylcholine. Phosphatidylcholine + H2O <=> 1-Acyl-sn-glycero-3-phosphocholine + Linoleate (R07064, EC 3.1.1.4). Catalysed by phospholipase A1/A2: pldA.
- Glutaminyl-tRNA <=> L-Glutamine. ATP + L-Glutamine + tRNA(Gln) <=> AMP + Diphosphate + Glutaminyl-tRNA (R03652, EC 6.1.1.18). Catalysed by glutaminyl-tRNA synthetase: AVENP_2427.
- Glutaminyl-tRNA <=> L-Glutamyl-tRNA(Gln). Glutaminyl-tRNA + L-Glutamate + Orthophosphate + ADP <=> L-Glutamyl-tRNA(Gln) + L-Glutamine + ATP + H2O (R03905, EC 6.3.5.7). Catalysed by aspartyl-tRNA(Asn)/glutamyl-tRNA(Gln) amidotransferase subunit A: gatA (AVENP_1354); aspartyl-tRNA(Asn)/glutamyl-tRNA(Gln) amidotransferase subunit B: gatB (AVENP_0095); aspartyl-tRNA(Asn)/glutamyl-tRNA(Gln) amidotransferase subunit C: gatC (AVENP_0365).
- 2',3'-Cyclic CMP <=> 3'-CMP. 2',3'-Cyclic CMP + H2O <=> 3'-CMP (R03929, EC 3.1.4.16). Catalysed by 2',3'-cyclic-nucleotide 2'-phosphodiesterase: AVENP_0658.
- 3'-CMP <=> Cytidine. 3'-CMP + H2O <=> Cytidine + Orthophosphate (R02370, EC 3.1.3.6). Catalysed by 5'/3'-nucleotidase: umpG.
- 3-Hydroxyisovaleryl-CoA <=> 3-Methylcrotonyl-CoA. 3-Hydroxyisovaleryl-CoA <=> 3-Methylcrotonyl-CoA + H2O (R04137, EC 4.2.1.17). Catalysed by 3-hydroxyacyl-CoA dehydrogenase / enoyl-CoA hydratase / 3-hydroxybutyryl-CoA epimerase: fadJ.
- (2S,3S)-3-Hydroxy-2-methylbutanoyl-CoA <=> 2-Methylacetoacetyl-CoA. (2S,3S)-3-Hydroxy-2-methylbutanoyl-CoA + NAD+ <=> 2-Methylacetoacetyl-CoA + NADH + H+ (R04203, EC 1.1.1.35). Catalysed by 3-hydroxyacyl-CoA dehydrogenase / enoyl-CoA hydratase / 3-hydroxybutyryl-CoA epimerase: fadJ.
- (2S,3S)-3-Hydroxy-2-methylbutanoyl-CoA <=> 2-Methylbut-2-enoyl-CoA. (2S,3S)-3-Hydroxy-2-methylbutanoyl-CoA <=> 2-Methylbut-2-enoyl-CoA + H2O (R04204, EC 4.2.1.17). Catalysed by 3-hydroxyacyl-CoA dehydrogenase / enoyl-CoA hydratase / 3-hydroxybutyryl-CoA epimerase: fadJ.
- 2-Hydroxy-2-hydropyrone-4,6-dicarboxylate <=> 2-Pyrone-4,6-dicarboxylate. 2-Hydroxy-2-hydropyrone-4,6-dicarboxylate + NAD+ <=> 2-Pyrone-4,6-dicarboxylate + NADH + H+ (R04278, EC 1.1.1.312). Catalysed by 2-hydroxy-4-carboxymuconate semialdehyde hemiacetal dehydrogenase: ligC.
- 2-Pyrone-4,6-dicarboxylate <=> (1E)-4-Oxobut-1-ene-1,2,4-tricarboxylate. 2-Pyrone-4,6-dicarboxylate + H2O <=> (1E)-4-Oxobut-1-ene-1,2,4-tricarboxylate (R04277, EC 3.1.1.57). Catalysed by 2-pyrone-4,6-dicarboxylate lactonase: ligI (AVENP_2168).
- (1E)-4-Oxobut-1-ene-1,2,4-tricarboxylate <=> (1E,3E)-4-Hydroxybuta-1,3-diene-1,2,4-tricarboxylate (R07839, EC 5.3.2.8). Catalysed by 4-oxalomesaconate tautomerase: galD (AVENP_2169).
- 2-Hydroxy-2-hydropyrone-4,6-dicarboxylate <=> 2-Pyrone-4,6-dicarboxylate. 2-Hydroxy-2-hydropyrone-4,6-dicarboxylate + NADP+ <=> 2-Pyrone-4,6-dicarboxylate + NADPH + H+ (R04279, EC 1.1.1.312). Catalysed by 2-hydroxy-4-carboxymuconate semialdehyde hemiacetal dehydrogenase: ligC.
- 4-Carboxy-4-hydroxy-2-oxoadipate <=> (1E)-4-Oxobut-1-ene-1,2,4-tricarboxylate. 4-Carboxy-4-hydroxy-2-oxoadipate <=> (1E)-4-Oxobut-1-ene-1,2,4-tricarboxylate + H2O (R04478, EC 4.2.1.83). Catalysed by 4-oxalmesaconate hydratase: ligJ (AVENP_2166).
- L-Selenocysteine <=> L-Selenocystathionine. O-Phosphorylhomoserine + L-Selenocysteine <=> L-Selenocystathionine + Orthophosphate (R04944, EC 2.5.1.48). Catalysed by cystathionine gamma-synthase: AVENP_2331.
- L-Selenocystathionine <=> Selenohomocysteine. L-Selenocystathionine + H2O <=> Selenohomocysteine + Ammonia + Pyruvate (R04941, EC 4.4.1.13). Catalysed by cysteine-S-conjugate beta-lyase: metC; cysteine-S-conjugate beta-lyase: AVENP_0472.
- Selenohomocysteine <=> L-Selenomethionine. Selenohomocysteine + 5-Methyltetrahydropteroyltri-L-glutamate <=> L-Selenomethionine + Tetrahydropteroyltri-L-glutamate (R09365, EC 2.1.1.13, 2.1.1.14). Catalysed by 5-methyltetrahydrofolate--homocysteine methyltransferase: metH; 5-methyltetrahydropteroyltriglutamate--homocysteine methyltransferase: metE.
- L-Selenomethionine <=> Selenomethionyl-tRNA(Met). ATP + L-Selenomethionine + tRNA(Met) <=> AMP + Diphosphate + Selenomethionyl-tRNA(Met) (R04773, EC 6.1.1.10). Catalysed by methionyl-tRNA synthetase: metS (AVENP_1596).
- L-Selenocysteine <=> L-Selenocystathionine. O-Succinyl-L-homoserine + L-Selenocysteine <=> L-Selenocystathionine + Succinate (R04946, EC 2.5.1.48). Catalysed by cystathionine gamma-synthase: AVENP_2331.
- 2',3'-Cyclic GMP <=> Guanosine 3'-phosphate. 2',3'-Cyclic GMP + H2O <=> Guanosine 3'-phosphate (R05135, EC 3.1.4.16). Catalysed by 2',3'-cyclic-nucleotide 2'-phosphodiesterase: AVENP_0658.
- Guanosine 3'-phosphate <=> Guanosine. Guanosine 3'-phosphate + H2O <=> Guanosine + Orthophosphate (R02148, EC 3.1.3.6). Catalysed by 5'/3'-nucleotidase: umpG.
- Ethanol <=> Acetaldehyde. Ethanol + 2 Ferricytochrome c <=> 2 Ferrocytochrome c + Acetaldehyde + 2 H+ (R05198, EC 1.1.2.8). Catalysed by alcohol dehydrogenase (cytochrome c): AVENP_0532.
- Chloroacetaldehyde <=> 2-Chloroethanol. 2-Chloroethanol + 2 Ferricytochrome c <=> Chloroacetaldehyde + 2 Ferrocytochrome c + 2 H+ (R05285, EC 1.1.2.8). Catalysed by alcohol dehydrogenase (cytochrome c): AVENP_0532.
- Chloroacetic acid <=> Glycolate. Chloroacetic acid + H2O <=> Glycolate + Hydrochloric acid (R05287, EC 3.8.1.3). Catalysed by haloacetate dehalogenase: AVENP_0989.
- Cobalt-precorrin 3 <=> Cobalt-precorrin 4. Cobalt-precorrin 3 + S-Adenosyl-L-methionine <=> Cobalt-precorrin 4 + S-Adenosyl-L-homocysteine (R05809, EC 2.1.1.131). Catalysed by precorrin-3B C17-methyltransferase / cobalt-factor III methyltransferase: cbiH.
- 1-(1-Alkenyl)-sn-glycero-3-phosphoethanolamine <=> O-1-Alk-1-enyl-2-acyl-sn-glycero-3-phosphoethanolamine. O-1-Alk-1-enyl-2-acyl-sn-glycero-3-phosphoethanolamine + H2O <=> 1-(1-Alkenyl)-sn-glycero-3-phosphoethanolamine + Carboxylate (R07379, EC 3.1.1.4). Catalysed by phospholipase A1/A2: pldA.
- Propan-2-ol <=> Acetone. Acetone + NADPH + H+ <=> Propan-2-ol + NADP+ (R01550, EC 1.1.1.80). Catalysed by isopropanol dehydrogenase (NADP+): AVENP_1797.
- H. pylori KDO2-lipid IVA <=> Stearoyl-KDO2-lipid IVA. Octadecanoyl-[acyl-carrier protein] + H. pylori KDO2-lipid IVA <=> Stearoyl-KDO2-lipid IVA + Acyl-carrier protein (R12193, EC 2.3.1.-). Catalysed by Kdo2-lipid IVA lauroyltransferase/acyltransferase: AVENP_2454.
- Acyl-[acyl-carrier protein] <=> Acyl phosphate. Acyl-[acyl-carrier protein] + Orthophosphate <=> Acyl phosphate + Acyl-carrier protein (R12240, EC 2.3.1.274). Catalysed by phosphate acyltransferase: plsX (AVENP_0406).
- Acyl-[acyl-carrier protein] + Malonyl-[acyl-carrier protein] <=> 3-Oxoacyl-[acyl-carrier protein] + CO2 + Acyl-carrier protein (R02768, EC 2.3.1.179). Catalysed by 3-oxoacyl-[acyl-carrier-protein] synthase II: fabF.

Other genes on the map:
- AVENP_0679: putative membrane protein [K00404; EC 7.1.1.9]
- AVENP_0974: cytochrome c oxidase, cbb3-type, subunit I [K00404; EC 7.1.1.9]
- ccoN (AVENP_2780): cytochrome c oxidase CcoNOPQ, cbb3-type, subunit I [K00404; EC 7.1.1.9]
- AVENP_0975: cytochrome c oxidase, cbb3-type, membrane-bound monoheme cytochrome c subunit II [K00405]
- ccoO (AVENP_2779): cytochrome c oxidase CcoNOPQ, cbb3-type, membrane-bound monoheme cytochrome c subunit II [K00405]
- AVENP_0976: cytochrome c oxidase, cbb3-type, membrane-bound monoheme cytochrome c subunit III [K00406]
- ccoP (AVENP_2777): cytochrome c oxidase CcoNOPQ, cbb3-type, membrane-bound monoheme cytochrome c subunit III [K00406]
- ccoQ (AVENP_2778): cytochrome c oxidase CcoNOPQ, cbb3-type, subunit IV [K00407]
- petA (AVENP_2728): ubiquinol cytochrome c oxidoreductase PetABC, [2Fe-2S] subunit [K00411; EC 7.1.1.8]
- petB (AVENP_2729): ubiquinol cytochrome c oxidoreductase PetABC, cytochrome b subunit [K00412]
- petC (AVENP_2730): ubiquinol cytochrome c oxidoreductase PetABC, membrane-bound cytochrome c subunit [K00413]
- atpB (AVENP_2723): ATP synthase, F0 complex, a subunit [K02108]
- atpF (AVENP_2221): ATP synthase, F0 complex, b subunit [K02109]
- atpF' (AVENP_2222): ATP synthase, F0 complex, b' subunit [K02109]
- atpE (AVENP_2384): ATP synthase, F0 complex, c subunit [K02110]
- atpA (AVENP_2219): ATP synthase, F1 complex, alpha subunit [K02111; EC 7.1.2.2, 7.2.2.1]
- atpD (AVENP_2217): ATP synthase, F1 complex, beta subunit [K02112; EC 7.1.2.2, 7.2.2.1]
- atpH (AVENP_2220): ATP synthase, F1 complex, delta subunit [K02113]
- atpC (AVENP_2216): ATP synthase, F1 complex, epsilon subunit [K02114]
- atpG (AVENP_2218): ATP synthase, F1 complex, gamma subunit [K02115]
- AVENP_0639: hypothetical protein [K02120]
- ftsI (AVENP_2668): cell division protein FtsI / penicillin-binding protein [K03587; EC 3.4.16.4]
- ligM (AVENP_2155): vanillate O-demethylase [K03862; EC 1.14.13.82]
- ndh (AVENP_2985): NADH dehydrogenase [K03885; EC 1.6.5.9]
- pbpA (AVENP_2659): penicillin-binding protein 1A [K05366; EC 2.4.99.28, 3.4.16.4]
- mrdA (AVENP_1838): penicillin-binding protein 2 [K05515; EC 3.4.16.4]
- AVENP_2238: D-alanyl-D-alanine carboxypeptidase, peptidase S11 family [K07258; EC 3.4.16.4]
- cccA1 (AVENP_0781): periplasmic monoheme cytochrome c553 [K08738]
- cccA2 (AVENP_1304): periplasmic monoheme cytochrome c553 [K08738]
- cccA3 (AVENP_1471): periplasmic monoheme cytochrome c553 [K08738]

The pathway described above: Metabolic pathways - Arcobacter venerupis
KEGG pathway avp01100

Modules complete in this genome:
- Cysteine biosynthesis, serine => cysteine (M00021)
- Shikimate pathway, phosphoenolpyruvate + erythrose-4P => chorismate (M00022)
- Tryptophan biosynthesis, chorismate => tryptophan (M00023)
- Histidine biosynthesis, PRPP => histidine (M00026)
- Ornithine biosynthesis, glutamate => ornithine (M00028)
- Adenine ribonucleotide biosynthesis, IMP => ADP,ATP (M00049)
- Guanine ribonucleotide biosynthesis, IMP => GDP,GTP (M00050)
- Pyrimidine ribonucleotide biosynthesis, UMP => UDP/UTP,CDP/CTP (M00052)
- Cytochrome c oxidase, cbb3-type (M00156)
- Ectoine biosynthesis, aspartate => ectoine (M00033)
- Deoxyribonucleotide biosynthesis, ADP/GDP/CDP/UDP => dATP/dGTP/dCTP/dUTP (M00053)
- beta-Oxidation, acyl-CoA synthesis (M00086)
- CMP-KDO biosynthesis, ribulose-5P => CMP-KDO (M00063)
- NADH:quinone oxidoreductase, prokaryotes (M00144)
- Citrate cycle, first carbon oxidation, oxaloacetate => 2-oxoglutarate (M00010)
- Glycolysis, core module involving three-carbon compounds (M00002)
- Gluconeogenesis, oxaloacetate => fructose-6P (M00003)
- PRPP biosynthesis, ribose-5P => PRPP (M00005)
- NAD biosynthesis, aspartate => quinolinate => NAD (M00115)
- Pentose phosphate pathway, non-oxidative phase, fructose-6P => ribose-5P (M00007)
- Proline biosynthesis, glutamate => proline (M00015)
- Lysine biosynthesis, succinyl-DAP pathway, aspartate => lysine (M00016)
- Methionine biosynthesis, aspartate => homoserine => methionine (M00017)
- Threonine biosynthesis, aspartate => homoserine => threonine (M00018)
- Coenzyme A biosynthesis, pantothenate => CoA (M00120)
- Heme biosynthesis, plants and bacteria, glutamate => heme (M00121)
- Biotin biosynthesis, pimeloyl-ACP/CoA => biotin (M00123)
- Assimilatory sulfate reduction, sulfate => H2S (M00176)
- Cytochrome bc1 complex respiratory unit (M00151)
- Assimilatory nitrate reduction, nitrate => ammonia (M00531)
- Sulfur oxidation, SOX system, thiosulfate => sulfate (M00595)
- F-type ATPase, prokaryotes and chloroplasts (M00157)
- Phosphate acetyltransferase-acetate kinase pathway, acetyl-CoA => acetate (M00579)
- Leucine biosynthesis, 2-oxoisovalerate => 2-oxoisocaproate (M00432)
- Fatty acid biosynthesis, initiation (M00082)
- Fatty acid biosynthesis, elongation (M00083)
- Pyruvate oxidation, pyruvate => acetyl-CoA (M00307)
- beta-Oxidation (M00087)
- Phosphatidylethanolamine (PE) biosynthesis, PA => PS => PE (M00093)
- Nitrogen fixation, nitrogen => ammonia (M00175)
- Arginine biosynthesis, ornithine => arginine (M00844)
- dTDP-L-Rha biosynthesis, Glc-1P => dTDP-L-Rha (M00793)
- Molybdenum cofactor biosynthesis, GTP => molybdenum cofactor (M00880)
- Menaquinone biosynthesis, modified futalosine pathway (M00931)
- Proline degradation, proline => glutamate (M00970)
- UDP-GlcNAc biosynthesis, prokaryotes, Fru-6P => UDP-GlcNAc (M00909)
- UDP-MurNAc biosynthesis, Fru-6P => UDP-MurNAc (M00995)
- GDP-L-Fuc biosynthesis, GDP-Man => GDP-L-Fuc (M01016)
- UDP-GalNAcA biosynthesis, UDP-GlcNAc => UDP-GalNAcA (M01036)
- PreQ1 biosynthesis, GTP => 7-Aminomethyl-7-deazaguanine (M00988)
- UDP-ManNAcA biosynthesis, UDP-GlcNAc => UDP-ManNAcA (M01014)

Related pathways:
- Glycolysis / Gluconeogenesis; Citrate cycle (TCA cycle); Pentose phosphate pathway; Pentose and glucuronate interconversions; Fructose and mannose metabolism; Galactose metabolism; Fatty acid biosynthesis; Fatty acid degradation; Secondary bile acid biosynthesis; Ubiquinone and other terpenoid-quinone biosynthesis; Oxidative phosphorylation; Arginine biosynthesis; Purine metabolism; Pyrimidine metabolism; Alanine, aspartate and glutamate metabolism; Glycine, serine and threonine metabolism; Monobactam biosynthesis; Cysteine and methionine metabolism; Valine, leucine and isoleucine degradation; Valine, leucine and isoleucine biosynthesis; Lysine biosynthesis; Lysine degradation; Arginine and proline metabolism; Carbapenem biosynthesis; Histidine metabolism; Tyrosine metabolism; Phenylalanine metabolism; Benzoate degradation; Tryptophan metabolism; Phenylalanine, tyrosine and tryptophan biosynthesis; Novobiocin biosynthesis; beta-Alanine metabolism; Taurine and hypotaurine metabolism; Selenocompound metabolism; Cyanoamino acid metabolism; D-Amino acid metabolism; Glutathione metabolism; Starch and sucrose metabolism; Amino sugar and nucleotide sugar metabolism; Streptomycin biosynthesis; Polyketide sugar unit biosynthesis; Acarbose and validamycin biosynthesis; Lipopolysaccharide biosynthesis; O-Antigen nucleotide sugar biosynthesis; Exopolysaccharide biosynthesis; Peptidoglycan biosynthesis; Teichoic acid biosynthesis; Glycerolipid metabolism; Inositol phosphate metabolism; Glycerophospholipid metabolism; Ether lipid metabolism; alpha-Linolenic acid metabolism; Pyruvate metabolism; Dioxin degradation; Xylene degradation; Chloroalkane and chloroalkene degradation; Aminobenzoate degradation; Glyoxylate and dicarboxylate metabolism; Nitrotoluene degradation; Propanoate metabolism; Butanoate metabolism; C5-Branched dibasic acid metabolism; One carbon pool by folate; Methane metabolism; Carbon fixation by Calvin cycle; Other carbon fixation pathways; Thiamine metabolism; Riboflavin metabolism; Vitamin B6 metabolism; Nicotinate and nicotinamide metabolism; Pantothenate and CoA biosynthesis; Biotin metabolism; Lipoic acid metabolism; Folate biosynthesis; Porphyrin metabolism; Terpenoid backbone biosynthesis; Pinene, camphor and geraniol degradation; Nitrogen metabolism; Sulfur metabolism; Caprolactam degradation; Biosynthesis of various alkaloids; Biosynthesis of various plant secondary metabolites; Biosynthesis of vancomycin group antibiotics
